Nucleotide interconversion in Bacillus atrophaeus DJHJ8
Subsystem of AGORA2 Bacillus atrophaeus DJHJ8, a genome-scale metabolic model of Bacillus atrophaeus DJHJ8, version 2.01. It holds 56 reactions and 33 genes.

1. 2,3-Cyclic UMP 3-nucleotidohydrolase, EC 3.1.4.16
   2,3-cyclic UMP(1-) + H2O -> 3-UMP(2-) + H+  (cytosol)
   Genes: Bacillus_atrophaeus_DJHJ8__.RAST.CDS.3956
   MetaNetX MNXR34

2. 2,3-Cyclic CMP 3-nucleotidohydrolase, EC 3.1.4.16
   2,3-Cyclic CMP + H2O -> 3-cmp + H+  (cytosol)
   Genes: Bacillus_atrophaeus_DJHJ8__.RAST.CDS.3956
   MetaNetX MNXR35

3. 2,3-Cyclic AMP 3-nucleotidohydrolase, EC 3.1.4.16
   2,3-Cyclic AMP + H2O -> 3-AMP(2-) + H+  (cytosol)
   Genes: Bacillus_atrophaeus_DJHJ8__.RAST.CDS.3956
   MetaNetX MNXR36

4. 2,3-Cyclic GMP 3-nucleotidohydrolase, EC 3.1.4.16
   2,3-Cyclic GMP + H2O -> 3-GMP + H+  (cytosol)
   Genes: Bacillus_atrophaeus_DJHJ8__.RAST.CDS.3956
   MetaNetX MNXR37

5. Adenylate Kinase, EC 2.7.4.3
   AMP + ATP <-> 2 ADP  (cytosol)
   Genes: Bacillus_atrophaeus_DJHJ8__.RAST.CDS.4240
   Rhea 12976; KEGG R00127; MetaNetX MNXR95450

6. adenylate kinase (Inorganic triphosphate), EC 2.7.4.3
   AMP + triphosphate(5-) <-> ADP + Diphosphate  (cytosol)
   Genes: Bacillus_atrophaeus_DJHJ8__.RAST.CDS.4240
   MetaNetX MNXR480

7. Adenylate Cyclase, EC 4.6.1.1
   ATP -> 3,5-cyclic AMP(1-) + Diphosphate  (cytosol)
   Genes: Bacillus_atrophaeus_DJHJ8__.RAST.CDS.609 or Bacillus_atrophaeus_DJHJ8__.RAST.CDS.609
   Rhea 15392; KEGG R00089; MetaNetX MNXR95444

8. ADPribose Diphosphatase, EC 3.6.1.13
   ADPribose + H2O -> AMP + 2 H+ + alpha-D-Ribose 5-phosphate  (cytosol)
   Genes: Bacillus_atrophaeus_DJHJ8__.RAST.CDS.3022
   MetaNetX MNXR95480

9. 3, 5-Bisphosphate Nucleotidase, EC 3.1.3.7, 3.1.3.97
   H2O + adenosine 3,5-bismonophosphate(4-) -> AMP + phosphate  (cytosol)
   Rhea 10043; KEGG R00188; MetaNetX MNXR96321

10. ATPcytidine 5-Phosphotransferase, EC 2.7.1.213, 2.7.1.48
   ATP + Cytidine -> ADP + CMP + H+  (cytosol)
   Genes: Bacillus_atrophaeus_DJHJ8__.RAST.CDS.3290
   Rhea 24677; KEGG R00513; MetaNetX MNXR97041

11. cytidine kinase (GTP), EC 2.7.1.213, 2.7.1.48
   Cytidine + GTP -> CMP + GDP + H+  (cytosol)
   Genes: Bacillus_atrophaeus_DJHJ8__.RAST.CDS.3290
   Rhea 28165; KEGG R00517; MetaNetX MNXR97042

12. Cytidylate Kinase (CMP), EC 2.7.4.14, 2.7.4.25
   ATP + CMP <-> ADP + CDP  (cytosol)
   Genes: Bacillus_atrophaeus_DJHJ8__.RAST.CDS.2946
   Rhea 11603; KEGG R00512; MetaNetX MNXR97047

13. Nucleoside-Diphosphate Kinase (ATP:CDP), EC 2.7.4.6
   ATP + CDP <-> ADP + CTP  (cytosol)
   Genes: Bacillus_atrophaeus_DJHJ8__.RAST.CDS.2927
   Rhea 25240; KEGG R00570; MetaNetX MNXR101936

14. Ribonucleoside-Diphosphate Reductase (CDP), EC 1.17.4.1
   CDP + Reduced thioredoxin -> dCDP + H2O + Oxidized thioredoxin  (cytosol)
   Genes: Bacillus_atrophaeus_DJHJ8__.RAST.CDS.1303 and (Bacillus_atrophaeus_DJHJ8__.RAST.CDS.2813 or Bacillus_atrophaeus_DJHJ8__.RAST.CDS.1305) and Bacillus_atrophaeus_DJHJ8__.RAST.CDS.1304
   KEGG R02024; MetaNetX MNXR104064

15. Cytidylate Kinase (dCMP), EC 2.7.4.13, 2.7.4.14, 2.7.4.25
   ATP + dCMP <-> ADP + dCDP  (cytosol)
   Genes: Bacillus_atrophaeus_DJHJ8__.RAST.CDS.2946
   Rhea 25097; KEGG R01665; MetaNetX MNXR97053

16. Nucleoside-Diphosphate Kinase (ATP:dCDP), EC 2.7.4.6
   ATP + dCDP <-> ADP + dCTP  (cytosol)
   Genes: Bacillus_atrophaeus_DJHJ8__.RAST.CDS.2927
   Rhea 27681; KEGG R02326; MetaNetX MNXR101939

17. Deoxyuridine Kinase (ATP:Deoxyuridine), EC 2.7.1.145, 2.7.1.21
   ATP + Deoxyuridine -> ADP + dUMP + H+  (cytosol)
   Genes: Bacillus_atrophaeus_DJHJ8__.RAST.CDS.2247
   Rhea 28209; KEGG R02099; MetaNetX MNXR97817

18. Thymidylate Synthase, EC 2.1.1.45
   dUMP + 5,10-Methylenetetrahydrofolate -> 7,8-Dihydrofolate + dTMP  (cytosol)
   Genes: Bacillus_atrophaeus_DJHJ8__.RAST.CDS.2831
   KEGG R02101; MetaNetX MNXR104889

19. DTMP Kinase, EC 2.7.4.12, 2.7.4.13, 2.7.4.9
   ATP + dTMP -> ADP + dTDP  (cytosol)
   Genes: Bacillus_atrophaeus_DJHJ8__.RAST.CDS.4213
   Rhea 13520; KEGG R02094; MetaNetX MNXR97804

20. Nucleoside-Diphosphate Kinase (ATP:dTDP), EC 2.7.4.6
   ATP + dTDP <-> ADP + dTTP  (cytosol)
   Genes: Bacillus_atrophaeus_DJHJ8__.RAST.CDS.2927
   Rhea 27685; KEGG R02093; MetaNetX MNXR101937

21. Deoxyuridine Phosphorylase, EC 2.4.2.1, 2.4.2.2, 2.4.2.3, 2.4.2.4
   Deoxyuridine + phosphate <-> 2-Deoxy-D-ribose 1-phosphate + uracil  (cytosol)
   Genes: (Bacillus_atrophaeus_DJHJ8__.RAST.CDS.3009 or Bacillus_atrophaeus_DJHJ8__.RAST.CDS.3405 or Bacillus_atrophaeus_DJHJ8__.RAST.CDS.2780) or Bacillus_atrophaeus_DJHJ8__.RAST.CDS.2503
   Rhea 22827; KEGG R02484; MetaNetX MNXR97818

22. Nucleoside-Diphosphate Kinase (ATP:GDP), EC 2.7.4.6
   ATP + GDP <-> ADP + GTP  (cytosol)
   Genes: Bacillus_atrophaeus_DJHJ8__.RAST.CDS.2927
   Rhea 27689; KEGG R00330; MetaNetX MNXR96119

23. Nucleoside-Diphosphate Kinase (ATP:UDP), EC 2.7.4.6
   ATP + UDP <-> ADP + UTP  (cytosol)
   Genes: Bacillus_atrophaeus_DJHJ8__.RAST.CDS.2927
   Rhea 25101; KEGG R00156; MetaNetX MNXR101935

24. CTP Synthase (NH3), EC 6.3.4.2
   ATP + Ammonium + UTP -> ADP + CTP + 2 H+ + phosphate  (cytosol)
   Genes: Bacillus_atrophaeus_DJHJ8__.RAST.CDS.2256
   Rhea 16600; KEGG R00571; MetaNetX MNXR96944

25. UTPcytidine 5-phosphotransferase, EC 2.7.1.48
   Cytidine + UTP -> CMP + H+ + UDP  (cytosol)
   Genes: Bacillus_atrophaeus_DJHJ8__.RAST.CDS.3290
   MetaNetX MNXR73672

26. 5-Nucleotidase (AMP), EC 3.1.3.5
   AMP + H2O -> Adenosine + phosphate  (cytosol)
   Genes: Bacillus_atrophaeus_DJHJ8__.RAST.CDS.354 or Bacillus_atrophaeus_DJHJ8__.RAST.CDS.3956
   Rhea 29378; KEGG R00183; MetaNetX MNXR102037

27. Purine-Nucleoside Phosphorylase (Adenosine), EC 2.4.2.1
   Adenosine + phosphate <-> Adenine + alpha-D-Ribose 1-phosphate  (cytosol)
   Genes: Bacillus_atrophaeus_DJHJ8__.RAST.CDS.2780 or Bacillus_atrophaeus_DJHJ8__.RAST.CDS.3405 or Bacillus_atrophaeus_DJHJ8__.RAST.CDS.3009
   Rhea 27645; KEGG R01561; MetaNetX MNXR103343

28. adenine deaminase, EC 3.5.4.2
   Adenine + H2O + H+ -> Hypoxanthine + Ammonium  (cytosol)
   Genes: Bacillus_atrophaeus_DJHJ8__.RAST.CDS.4085 or Bacillus_atrophaeus_DJHJ8__.RAST.CDS.1003
   Rhea 23691; KEGG R01244; MetaNetX MNXR95443

29. hypoxanthine dehydrogenase, EC 1.17.1.4
   H2O + Hypoxanthine + NAD+ -> H+ + NADH + Xanthine  (cytosol)
   Genes: Bacillus_atrophaeus_DJHJ8__.RAST.CDS.1760
   Rhea 24673; KEGG R01768; MetaNetX MNXR100747

30. Purine-Nucleoside Phosphorylase (Xanthosine), EC 2.4.2.-, 2.4.2.1
   phosphate + xanthosine <-> alpha-D-Ribose 1-phosphate + Xanthine  (cytosol)
   Genes: Bacillus_atrophaeus_DJHJ8__.RAST.CDS.2780 or Bacillus_atrophaeus_DJHJ8__.RAST.CDS.3009 or Bacillus_atrophaeus_DJHJ8__.RAST.CDS.3405
   Rhea 27641; KEGG R02297; MetaNetX MNXR103349

31. Ribonucleoside-Diphosphate Reductase (ADP), EC 1.17.4.1
   ADP + Reduced thioredoxin -> dADP + H2O + Oxidized thioredoxin  (cytosol)
   Genes: Bacillus_atrophaeus_DJHJ8__.RAST.CDS.1303 and (Bacillus_atrophaeus_DJHJ8__.RAST.CDS.1305 or Bacillus_atrophaeus_DJHJ8__.RAST.CDS.2813) and Bacillus_atrophaeus_DJHJ8__.RAST.CDS.1304
   KEGG R02017; MetaNetX MNXR104060

32. guanylate kinase (GMPdATP), EC 2.7.4.8
   dATP + GMP <-> dADP + GDP  (cytosol)
   Genes: Bacillus_atrophaeus_DJHJ8__.RAST.CDS.1127
   MetaNetX MNXR69139

33. Nucleoside-Diphosphate Kinase (ATP:dADP), EC 2.7.4.6
   ATP + dADP <-> ADP + dATP  (cytosol)
   Genes: Bacillus_atrophaeus_DJHJ8__.RAST.CDS.2927
   Rhea 27677; KEGG R01137; MetaNetX MNXR101940

34. ATP:AMP Phosphotransferase Ec:2.7.4.11
   ATP + dAMP(2-) <-> ADP + dADP  (cytosol)
   Genes: Bacillus_atrophaeus_DJHJ8__.RAST.CDS.4240
   MetaNetX MNXR68634

35. Ribonucleoside-Diphosphate Reductase (GDP), EC 1.17.4.1
   GDP + Reduced thioredoxin -> dGDP + H2O + Oxidized thioredoxin  (cytosol)
   Genes: Bacillus_atrophaeus_DJHJ8__.RAST.CDS.1303 and Bacillus_atrophaeus_DJHJ8__.RAST.CDS.1304 and (Bacillus_atrophaeus_DJHJ8__.RAST.CDS.2813 or Bacillus_atrophaeus_DJHJ8__.RAST.CDS.1305)
   KEGG R02019; MetaNetX MNXR104062

36. Deoxyguanylate Kinase (dGMP:ATP), EC 2.7.4.12, 2.7.4.13, 2.7.4.8
   ATP + dGMP <-> ADP + dGDP  (cytosol)
   Genes: Bacillus_atrophaeus_DJHJ8__.RAST.CDS.1127
   Rhea 12700; KEGG R02090; MetaNetX MNXR97320

37. Nucleoside-Diphosphate Kinase (ATP:dGDP), EC 2.7.4.6
   ATP + dGDP <-> ADP + dGTP  (cytosol)
   Genes: Bacillus_atrophaeus_DJHJ8__.RAST.CDS.2927
   Rhea 27693; KEGG R01857; MetaNetX MNXR96118

38. Ribonucleoside-Diphosphate Reductase (UDP), EC 1.17.4.1
   Reduced thioredoxin + UDP -> dUDP + H2O + Oxidized thioredoxin  (cytosol)
   Genes: Bacillus_atrophaeus_DJHJ8__.RAST.CDS.1303 and Bacillus_atrophaeus_DJHJ8__.RAST.CDS.1304 and (Bacillus_atrophaeus_DJHJ8__.RAST.CDS.1305 or Bacillus_atrophaeus_DJHJ8__.RAST.CDS.2813)
   KEGG R02018; MetaNetX MNXR104066

39. Nucleoside-Diphosphate Kinase (ATP:dUDP), EC 2.7.4.6
   ATP + dUDP <-> ADP + dUTP  (cytosol)
   Genes: Bacillus_atrophaeus_DJHJ8__.RAST.CDS.2927
   Rhea 28585; KEGG R02331; MetaNetX MNXR101938

40. Sulfate Adenylyltransferase, EC 2.7.7.4
   ATP + H+ + sulfate -> 5-adenylyl sulfate(2-) + Diphosphate  (cytosol)
   Genes: Bacillus_atrophaeus_DJHJ8__.RAST.CDS.542 or Bacillus_atrophaeus_DJHJ8__.RAST.CDS.1118
   KEGG R00529; MetaNetX MNXR104240

41. Adenylyl-Sulfate Kinase, EC 2.7.1.25
   5-adenylyl sulfate(2-) + ATP -> ADP + H+ + Phosphoadenosine phosphosulfate  (cytosol)
   Genes: Bacillus_atrophaeus_DJHJ8__.RAST.CDS.541 or Bacillus_atrophaeus_DJHJ8__.RAST.CDS.1119
   Rhea 24155; KEGG R00509; MetaNetX MNXR95159

42. Thymidine Kinase (ATP:Thymidine), EC 2.7.1.145, 2.7.1.21
   ATP + Thymidine -> ADP + dTMP + H+  (cytosol)
   Genes: Bacillus_atrophaeus_DJHJ8__.RAST.CDS.2247
   KEGG R01567; MetaNetX MNXR104885

43. uridylate kinase (UMP), EC 2.7.4.22
   ATP + UMP -> ADP + UDP  (cytosol)

44. Adenylosuccinate Synthase, EC 6.3.4.4
   L-aspartate + GTP + IMP -> N6-(1,2-Dicarboxyethyl)-AMP + GDP + 2 H+ + phosphate  (cytosol)
   Genes: Bacillus_atrophaeus_DJHJ8__.RAST.CDS.2611
   Rhea 15756; KEGG R01135; MetaNetX MNXR95495

45. ITPcytidine 5-phosphotransferase, EC 2.7.4.14
   Cytidine + ITP(3-) -> CMP + H+ + IDP(3-)  (cytosol)
   Genes: Bacillus_atrophaeus_DJHJ8__.RAST.CDS.2946
   MetaNetX MNXR73711

46. Nucleoside-Diphosphate Kinase (ATP:IDP), EC 2.7.4.6
   ATP + IDP(3-) <-> ADP + ITP(3-)  (cytosol)
   Genes: Bacillus_atrophaeus_DJHJ8__.RAST.CDS.2927
   Rhea 30350; KEGG R00722; MetaNetX MNXR101941

47. Deoxyadenosine Kinase, EC 2.7.1.145, 2.7.1.74, 2.7.1.76
   ATP + 2-deoxyadenosine -> ADP + dAMP(2-) + H+  (cytosol)
   Genes: (Bacillus_atrophaeus_DJHJ8__.RAST.CDS.4303 or Bacillus_atrophaeus_DJHJ8__.RAST.CDS.4304) and (Bacillus_atrophaeus_DJHJ8__.RAST.CDS.4303 or Bacillus_atrophaeus_DJHJ8__.RAST.CDS.4304)
   Rhea 23455; KEGG R02089; MetaNetX MNXR97079

48. 5-Nucleotidase (dAMP), EC 3.1.3.5, 3.1.3.89
   dAMP(2-) + H2O -> 2-deoxyadenosine + phosphate  (cytosol)
   Genes: Bacillus_atrophaeus_DJHJ8__.RAST.CDS.3956 or Bacillus_atrophaeus_DJHJ8__.RAST.CDS.354
   Rhea 29374; KEGG R02088; MetaNetX MNXR102036

49. Guanylate Kinase (GMP:ATP), EC 2.7.4.8
   ATP + GMP <-> ADP + GDP  (cytosol)
   Genes: Bacillus_atrophaeus_DJHJ8__.RAST.CDS.1127
   Rhea 20783; KEGG R00332; MetaNetX MNXR100144

50. GMP Reductase, EC 1.7.1.7
   GMP + 2 H+ + NADPH -> IMP + NADP+ + Ammonium  (cytosol)
   Genes: Bacillus_atrophaeus_DJHJ8__.RAST.CDS.1709
   Rhea 17188; KEGG R01134; MetaNetX MNXR100382

51. IMP Dehydrogenase, EC 1.1.1.205
   H2O + IMP + NAD+ -> H+ + NADH + Xanthosine 5-phosphate  (cytosol)
   Genes: Bacillus_atrophaeus_DJHJ8__.RAST.CDS.4298
   Rhea 11711; KEGG R01130; MetaNetX MNXR100830

52. GMP Synthase, EC 6.3.5.2
   ATP + L-glutamine + H2O + Xanthosine 5-phosphate -> AMP + L-glutamate + GMP + 2 H+ + Diphosphate  (cytosol)
   Rhea 11683; KEGG R01231; MetaNetX MNXR100384

53. 5-Nucleotidase (GMP), EC 3.1.3.5
   GMP + H2O -> Guanosine + phosphate  (cytosol)
   Genes: Bacillus_atrophaeus_DJHJ8__.RAST.CDS.354 or Bacillus_atrophaeus_DJHJ8__.RAST.CDS.3956
   Rhea 27717; KEGG R01227; MetaNetX MNXR100381

54. 5-Nucleotidase (XMP), EC 3.1.3.5
   H2O + Xanthosine 5-phosphate -> phosphate + xanthosine  (cytosol)
   Genes: Bacillus_atrophaeus_DJHJ8__.RAST.CDS.354 or Bacillus_atrophaeus_DJHJ8__.RAST.CDS.3956
   Rhea 28533; KEGG R02719; MetaNetX MNXR102029

55. 5-Nucleotidase (dGMP), EC 3.1.3.5, 3.1.3.89
   dGMP + H2O -> Deoxyguanosine + phosphate  (cytosol)
   Genes: Bacillus_atrophaeus_DJHJ8__.RAST.CDS.354 or Bacillus_atrophaeus_DJHJ8__.RAST.CDS.3956
   Rhea 29382; KEGG R01968; MetaNetX MNXR102038

56. ATP:Deoxyguanosine 5-Phosphotransferase, EC 2.7.1.113
   ATP + Deoxyguanosine -> ADP + dGMP + H+  (cytosol)
   Genes: (Bacillus_atrophaeus_DJHJ8__.RAST.CDS.4304 or Bacillus_atrophaeus_DJHJ8__.RAST.CDS.4303) and (Bacillus_atrophaeus_DJHJ8__.RAST.CDS.4303 or Bacillus_atrophaeus_DJHJ8__.RAST.CDS.4304)
   MetaNetX MNXR1527